Transport, extracellular in an organism or community that the file does not name
Subsystem of 1114 (emmaatlls/git_repository_emma), a genome-scale metabolic model of an organism or community that the file does not name. It holds 33 reactions and 27 genes.
The model file names no subsystems; reactions are grouped by the subsystem or pathway that their identifiers have in BiGG, VMH, KEGG or MetaCyc, so a group may be only a fragment of its pathway.

reaction | equation | compartment | EC | gene rule | PMID
Acetaldehyde reversible transport | Acetaldehyde [extracellular space] ⇌ Acetaldehyde [cytosol] | several | - | none (spontaneous) | -
N-acetyl-D-mannosamine transport via PTS | N-Acetyl-D-mannosamine [extracellular space] + Phosphoenolpyruvate [cytosol] → N-Acetyl-D-mannosamine 6-phosphate [cytosol] + Pyruvate [cytosol] | several | - | OCMEHE_02310 | -
N-acetylneuraminate proton symport | N-Acetylneuraminate [extracellular space] + H+ [extracellular space] → N-Acetylneuraminate [cytosol] + H+ [cytosol] | several | - | OCMEHE_01127 | -
L arganine reversible transport via proton symport | L-Arginine [extracellular space] + H+ [extracellular space] → L-Arginine [cytosol] + H+ [cytosol] | several | - | OCMEHE_02651 | -
ARGtiDF | L-Arginine [extracellular space] ⇌ L-Arginine [cytosol] | several | - | OCMEHE_00733 | -
Biotin uptake | Biotin [extracellular space] + H+ [extracellular space] → Biotin [cytosol] + H+ [cytosol] | several | - | OCMEHE_02743 | -
Benzoate transport (diffusion) | Benzoate [extracellular space] ⇌ Benzoate [cytosol] | several | - | none (spontaneous) | -
Deoxyadenosine transport in via proton symport | Deoxyadenosine [extracellular space] + H+ [extracellular space] → Deoxyadenosine [cytosol] + H+ [cytosol] | several | - | OCMEHE_02536 | -
Deoxyribose transport via ABC system | ATP [cytosol] + Deoxyribose [extracellular space] + H2O [cytosol] → ADP [cytosol] + Deoxyribose [cytosol] + H+ [cytosol] + Phosphate [cytosol] | several | - | OCMEHE_01324 and OCMEHE_01328 and OCMEHE_01579 | -
Iron  II  transport | Fe2+ [extracellular space] → Fe2+ [cytosol] | several | - | OCMEHE_00144 or OCMEHE_00720 | -
Glycerol transport via channel | Glycerol [cytosol] ⇌ Glycerol [extracellular space] | several | - | OCMEHE_00275 | -
Guanosine transport in via proton symport | Guanosine [extracellular space] + H+ [extracellular space] → Guanosine [cytosol] + H+ [cytosol] | several | - | OCMEHE_02536 | -
H2O transport via diffusion | H2O [extracellular space] ⇌ H2O [cytosol] | several | - | none (spontaneous) | -
Potassium reversible transport  via proton symport | H+ [extracellular space] + Potassium [extracellular space] → H+ [cytosol] + Potassium [cytosol] | several | - | OCMEHE_00218 or OCMEHE_00713 or OCMEHE_00714 or (OCMEHE_00713 and OCMEHE_00714) | -
LYStiDF | L-Lysine [extracellular space] ⇌ L-Lysine [cytosol] | several | - | OCMEHE_00733 | -
Maltotetraose transport via ABC system | ATP [cytosol] + H2O [cytosol] + Maltotetraose [extracellular space] → ADP [cytosol] + H+ [cytosol] + Maltotetraose [cytosol] + Phosphate [cytosol] | several | 3.6.3 | OCMEHE_00374 and OCMEHE_01126 | -
Maltose transport in via proton symport | H+ [extracellular space] + Maltose [extracellular space] → H+ [cytosol] + Maltose [cytosol] | several | - | OCMEHE_01127 | -
D mannose transport in via proton symport | H+ [extracellular space] + D-Mannose [extracellular space] → H+ [cytosol] + D-Mannose [cytosol] | several | - | OCMEHE_01127 | -
Sodium transport (uniport) | Sodium [extracellular space] → Sodium [cytosol] | several | - | OCMEHE_02036 | -
Sodium proton antiporter  HNA is 11 | H+ [extracellular space] + Sodium [cytosol] → H+ [cytosol] + Sodium [extracellular space] | several | - | OCMEHE_01459 or OCMEHE_01808 or OCMEHE_01809 or OCMEHE_01810 or OCMEHE_02293 | -
Ammonia reversible transport | Ammonium [extracellular space] ⇌ Ammonium [cytosol] | several | - | OCMEHE_02864 or OCMEHE_02865 | -
Ornithine transport via diffusion | Ornithine [extracellular space] ⇌ Ornithine [cytosol] | several | - | OCMEHE_00733 | -
Heme transport | Protoheme [extracellular space] ⇌ Protoheme [cytosol] | several | - | OCMEHE_01801 | -
L proline reversible transport via proton symport | H+ [extracellular space] + L-Proline [extracellular space] → H+ [cytosol] + L-Proline [cytosol] | several | - | OCMEHE_01664 | -
Spermidine transport in via proton antiport | H+ [extracellular space] + Spermidine [cytosol] → H+ [cytosol] + Spermidine [extracellular space] | several | - | OCMEHE_01664 | -
Sucrose transport in via proton symport | H+ [extracellular space] + Sucrose [extracellular space] → H+ [cytosol] + Sucrose [cytosol] | several | - | OCMEHE_01127 | -
Xanthosine transport in via proton symport | H+ [extracellular space] + Xanthosine [extracellular space] → H+ [cytosol] + Xanthosine [cytosol] | several | - | OCMEHE_02536 | -
Boundary reactions, cytosol, both ways: (R)-Propane-1,2-diol; Phenylacetaldehyde.
Boundary reactions, extracellular space, both ways: L Arabinitol; L-Arabinose; Ethanolamine; D-Glyceraldehyde.